AGORA2 Lactobacillus plantarum subsp plantarum NC8: Heme synthesis
Organism: Lactobacillus plantarum subsp plantarum NC8
6 reactions and 1 gene.
Reactions are grouped by the subsystem they have in other AGORA2 strains.

reaction | equation | compartment | EC | gene rule | PMID
FCLTc: Ferrochelatase, Cytosol | Fe2+ + Protoporphyrin -> 2 H+ + Protoheme | cytoplasm | - | NC8_RS08405 | -
G1SAT: glutamate-1-semialdehyde aminotransferase | L-Glutamate 1-semialdehyde <-> 5-Amino-4-oxopentanoate | cytoplasm | 5.4.3.8 | - | -
PPBNGS: Porphobilinogen Synthase | 2 5-Amino-4-oxopentanoate -> 2 H2O + H+ + Porphobilinogen | cytoplasm | 4.2.1.24 | - | -
HMBS: Hydroxymethylbilane Synthase | H2O + 4 Porphobilinogen -> Hydroxymethylbilane + 4 Ammonium | cytoplasm | 2.5.1.61, 4.3.1.8 | - | -
UPP3S: Uroporphyrinogen-Iii Synthase | Hydroxymethylbilane -> H2O + Uroporphyrinogen III | cytoplasm | 4.2.1.75 | - | -
UPPDC1: Uroporphyrinogen Decarboxylase (Uroporphyrinogen Iii) | 4 H+ + Uroporphyrinogen III -> 4 CO2 + Coproporphyrinogen III | cytoplasm | 4.1.1.37 | - | -